# Biosynthesis of secondary metabolites - Filimonas lacunae (part 2 of 3)
KEGG pathway fln01110
Organism: Filimonas lacunae (Prokaryotes > Bacteria > Bacteroidota > Filimonas)
The steps and any description are KEGG's general ones. This genome's genes are matched to them by orthology.

## Trehalose biosynthesis, D-glucose-1P => trehalose (module M00565, partly present)
Step 6: 1-alpha-D-[(1->4)-alpha-D-Glucosyl](n-1)-alpha-D-glucopyranoside <=> alpha,alpha-Trehalose. 1-alpha-D-[(1->4)-alpha-D-Glucosyl](n-1)-alpha-D-glucopyranoside + H2O <=> alpha,alpha-Trehalose + Maltodextrin (R11256, EC 3.2.1.141). Catalysed by maltooligosyltrehalose trehalohydrolase: FLA_3681, FLA_4937.

## Glyoxylate cycle (module M00012, partly present)
Step 1: Acetyl-CoA + Oxaloacetate <=> Citrate. Citrate + CoA <=> Acetyl-CoA + H2O + Oxaloacetate (R00351, EC 2.3.3.1, 2.3.3.5). Catalysed by citrate synthase: FLA_0293; 2-methylcitrate synthase: FLA_3392.
Step 2: Citrate <=> cis-Aconitate. Citrate <=> cis-Aconitate + H2O (R01325, EC 4.2.1.3). Catalysed by aconitate hydratase: FLA_2111, FLA_4285; aconitate hydratase 2 / 2-methylisocitrate dehydratase: FLA_1017.
Step 3: cis-Aconitate <=> Isocitrate. Isocitrate <=> cis-Aconitate + H2O (R01900, EC 4.2.1.3). Catalysed by aconitate hydratase: FLA_2111, FLA_4285; aconitate hydratase 2 / 2-methylisocitrate dehydratase: FLA_1017.
Step 4: Isocitrate <=> Glyoxylate. Reaction R00479. No gene is listed for this step.
Step 5: Acetyl-CoA + Glyoxylate => (S)-Malate. Reaction R00472 or R00473 then R10612. No gene is listed for this step.
Step 6: (S)-Malate <=> Oxaloacetate. (S)-Malate + NAD+ <=> Oxaloacetate + NADH + H+ (R00342, EC 1.1.1.37). Catalysed by malate dehydrogenase: FLA_4669.

## Pantothenate biosynthesis, valine/L-aspartate => pantothenate (module M00119, partly present)
Step 1: L-Valine <=> 3-Methyl-2-oxobutanoic acid. Reaction R01214 (FLA_0120), as in step 5 of module M00019.
Step 2: 3-Methyl-2-oxobutanoic acid <=> 2-Dehydropantoate. 5,10-Methylenetetrahydrofolate + 3-Methyl-2-oxobutanoic acid + H2O <=> Tetrahydrofolate + 2-Dehydropantoate (R01226, EC 2.1.2.11). Catalysed by 3-methyl-2-oxobutanoate hydroxymethyltransferase: FLA_1220.
Step 3: 2-Dehydropantoate <=> (R)-Pantoate. Reaction R02472. No gene is listed for this step.
Step 4: New starting compound: L-Aspartate <=> beta-Alanine. L-Aspartate <=> beta-Alanine + CO2 (R00489, EC 4.1.1.11). Catalysed by aspartate 1-decarboxylase: FLA_1225.
Step 5: (R)-Pantoate + beta-Alanine <=> Pantothenate. ATP + (R)-Pantoate + beta-Alanine <=> AMP + Diphosphate + Pantothenate (R02473, EC 6.3.2.1). Catalysed by pantoate--beta-alanine ligase: FLA_1226.

## Ornithine-ammonia cycle (module M00978, partly present)
Step 1: Ammonia <=> L-Glutamine. ATP + L-Glutamate + Ammonia <=> ADP + Orthophosphate + L-Glutamine (R00253, EC 6.3.1.2). Catalysed by glutamine synthetase: FLA_4658.
Step 2: L-Glutamine <=> Carbamoyl phosphate. 2 ATP + L-Glutamine + HCO3- + H2O <=> 2 ADP + Orthophosphate + L-Glutamate + Carbamoyl phosphate (R00575, EC 6.3.5.5). Catalysed by carbamoyl-phosphate synthase large subunit: FLA_5984, FLA_6162; carbamoyl-phosphate synthase small subunit: FLA_1258.
Step 3: Carbamoyl phosphate <=> L-Citrulline. Reaction R01398. No gene is listed for this step.
Step 4: L-Citrulline <=> N-(L-Arginino)succinate. ATP + L-Citrulline + L-Aspartate <=> AMP + Diphosphate + N-(L-Arginino)succinate (R01954, EC 6.3.4.5). Catalysed by argininosuccinate synthase: FLA_5680.
Step 5: N-(L-Arginino)succinate <=> L-Arginine. N-(L-Arginino)succinate <=> Fumarate + L-Arginine (R01086, EC 4.3.2.1). Catalysed by argininosuccinate lyase: FLA_5674.
Step 6: L-Arginine <=> CO2 + Ammonia. Reaction R13308. No gene is listed for this step.

## Phenylalanine biosynthesis, chorismate => phenylpyruvate => phenylalanine (module M00024, partly present)
Step 1: Chorismate <=> Prephenate (R01715, EC 5.4.99.5). Catalysed by chorismate mutase: FLA_4511.
Step 2: Prephenate <=> Phenylpyruvate. Prephenate <=> Phenylpyruvate + H2O + CO2 (R01373, EC 4.2.1.51). Catalysed by prephenate dehydratase: FLA_4515.
Step 3: Phenylpyruvate <=> L-Phenylalanine. L-Phenylalanine + 2-Oxoglutarate <=> Phenylpyruvate + L-Glutamate (R00694, EC 2.6.1.1, 2.6.1.9). Catalysed by aspartate aminotransferase: FLA_3674, FLA_4771, FLA_5417; histidinol-phosphate aminotransferase: FLA_4197.

## Zeaxanthin biosynthesis, lycopene => beta-carotene => zeaxanthin (module M01045, partly present)
Step 1: Lycopene <=> gamma-Carotene. Reaction R05341. No gene is listed for this step.
Step 2: gamma-Carotene <=> beta-Carotene. Reaction R03824. No gene is listed for this step.
Step 3: beta-Carotene <=> beta-Cryptoxanthin. beta-Carotene + 2 Reduced ferredoxin + H+ + Oxygen <=> beta-Cryptoxanthin + 2 Oxidized ferredoxin + H2O (R07558, EC 1.14.15.24). Catalysed by beta-carotene 3-hydroxylase: FLA_3500.
Step 4: beta-Cryptoxanthin <=> Zeaxanthin. beta-Cryptoxanthin + 2 Reduced ferredoxin + H+ + Oxygen <=> Zeaxanthin + 2 Oxidized ferredoxin + H2O (R07559, EC 1.14.15.24). Catalysed by beta-carotene 3-hydroxylase: FLA_3500.

## Further reactions
* 3-Oxo-OPC8-CoA <=> OPC6-CoA. OPC6-CoA + Acetyl-CoA <=> CoA + 3-Oxo-OPC8-CoA (R07891, EC 2.3.1.16). Catalysed by acetyl-CoA acyltransferase: FLA_6166.
* 3-Oxo-OPC6-CoA <=> OPC4-CoA. OPC4-CoA + Acetyl-CoA <=> CoA + 3-Oxo-OPC6-CoA (R07895, EC 2.3.1.16). Catalysed by acetyl-CoA acyltransferase: FLA_6166.
* 3-Oxo-OPC4-CoA <=> (+)-7-Isojasmonic acid CoA. (+)-7-Isojasmonic acid CoA + Acetyl-CoA <=> CoA + 3-Oxo-OPC4-CoA (R07899, EC 2.3.1.16). Catalysed by acetyl-CoA acyltransferase: FLA_6166.
* Acetyl-CoA <=> Acetoacetyl-CoA. 2 Acetyl-CoA <=> CoA + Acetoacetyl-CoA (R00238, EC 2.3.1.16, 2.3.1.9). Catalysed by acetyl-CoA C-acetyltransferase: FLA_1771; acetyl-CoA acyltransferase: FLA_6166.
* trans-Anhydromevalonate 5-phosphate <=> Isopentenyl phosphate. trans-Anhydromevalonate 5-phosphate <=> Isopentenyl phosphate + CO2 (R12895, EC 4.1.1.126). Catalysed by flavin prenyltransferase: FLA_4328.
* 1,4-Dihydroxy-2-naphthoyl-CoA <=> 1,4-Dihydroxy-2-naphthoate. 1,4-Dihydroxy-2-naphthoyl-CoA + H2O <=> 1,4-Dihydroxy-2-naphthoate + CoA (R07262, EC 3.1.2.28). Catalysed by 1,4-dihydroxy-2-naphthoyl-CoA hydrolase: FLA_5923.
* Hydrogen peroxide <=> Oxygen. 2 Hydrogen peroxide <=> Oxygen + 2 H2O (R00009, EC 1.11.1.6). Catalysed by catalase: FLA_0896, FLA_1796.
* Glycine <=> L-Serine. 5,10-Methylenetetrahydrofolate + Glycine + H2O <=> Tetrahydrofolate + L-Serine (R00945, EC 2.1.2.1). Catalysed by glycine hydroxymethyltransferase: FLA_6431.
* Hydroxypyruvate <=> D-Glycerate. D-Glycerate + NAD+ <=> Hydroxypyruvate + NADH + H+ (R01388, EC 1.1.1.26). Catalysed by glyoxylate reductase: FLA_0493.
* Glycine <=> Ammonia. Glycine + Tetrahydrofolate + NAD+ <=> 5,10-Methylenetetrahydrofolate + Ammonia + CO2 + NADH + H+ (R01221, EC 1.4.1.27). Catalysed by glycine cleavage system P protein (glycine dehydrogenase): FLA_1807; dihydrolipoyl dehydrogenase: FLA_0615; glycine cleavage system T protein (aminomethyltransferase): FLA_5686; glycine cleavage system H protein: FLA_5272.
* Demethylmenaquinol <=> Menaquinol. Demethylmenaquinol + S-Adenosyl-L-methionine <=> Menaquinol + S-Adenosyl-L-homocysteine (R09736, EC 2.1.1.163). Catalysed by demethylmenaquinone methyltransferase / 2-methoxy-6-polyprenyl-1,4-benzoquinol methylase: FLA_6381.
* 4-Hydroxybenzoate + all-trans-Polyprenyl diphosphate <=> 4-Hydroxy-3-polyprenylbenzoate. all-trans-Polyprenyl diphosphate + 4-Hydroxybenzoate <=> 4-Hydroxy-3-polyprenylbenzoate + Diphosphate (R05000, EC 2.5.1.39). Catalysed by 4-hydroxybenzoate polyprenyltransferase: FLA_4529.
* 4-Hydroxy-3-polyprenylbenzoate <=> 2-Polyprenylphenol. 2-Polyprenylphenol + CO2 <=> 4-Hydroxy-3-polyprenylbenzoate (R04985, EC 4.1.1.98). Catalysed by 4-hydroxy-3-polyprenylbenzoate decarboxylase: FLA_4135; flavin prenyltransferase: FLA_4328.
* 2-Methoxy-6-all-trans-polyprenyl-1,4-benzoquinol <=> 5-Methoxy-2-methyl-3-(all-trans-polyprenyl)benzene-1,4-diol. S-Adenosyl-L-methionine + 2-Methoxy-6-all-trans-polyprenyl-1,4-benzoquinol <=> S-Adenosyl-L-homocysteine + 5-Methoxy-2-methyl-3-(all-trans-polyprenyl)benzene-1,4-diol (R09737, EC 2.1.1.201). Catalysed by demethylmenaquinone methyltransferase / 2-methoxy-6-polyprenyl-1,4-benzoquinol methylase: FLA_6381.
* D-Fructose 6-phosphate <=> D-Mannose 6-phosphate. D-Mannose 6-phosphate <=> D-Fructose 6-phosphate (R00772, EC 5.3.1.8). Catalysed by mannose-6-phosphate isomerase: FLA_0541.
* D-Mannose 6-phosphate <=> D-Mannose 1-phosphate (R01818, EC 5.4.2.8). Catalysed by phosphomannomutase: FLA_1803.
* D-Mannose 1-phosphate <=> GDP-mannose. GTP + D-Mannose 1-phosphate <=> Diphosphate + GDP-mannose (R00885, EC 2.7.7.13). Catalysed by mannose-1-phosphate guanylyltransferase: FLA_1585, FLA_5781.
* Uroporphyrinogen III <=> Precorrin 2. 2 S-Adenosyl-L-methionine + Uroporphyrinogen III <=> 2 S-Adenosyl-L-homocysteine + Precorrin 2 (R03194, EC 2.1.1.107). Catalysed by uroporphyrin-III C-methyltransferase: FLA_3635, FLA_4848.
* Anthraniloyl-CoA <=> 2-Methylquinolin-4-ol. Anthraniloyl-CoA + 2 Malonyl-CoA <=> 2-Methylquinolin-4-ol + 3 CO2 + 3 CoA (R12049, EC 2.3.1.-). Catalysed by acyl carrier protein: FLA_0091, FLA_5051.
* Indoleglycerol phosphate <=> Indole. Indoleglycerol phosphate <=> Indole + D-Glyceraldehyde 3-phosphate (R02340, EC 4.2.1.20). Catalysed by tryptophan synthase alpha chain: FLA_4188; tryptophan synthase beta chain: FLA_4189.
* L-Methionine <=> S-Adenosyl-L-methionine. Orthophosphate + Diphosphate + S-Adenosyl-L-methionine <=> ATP + L-Methionine + H2O (R00177, EC 2.5.1.6). Catalysed by S-adenosylmethionine synthetase: FLA_1228.
* O-Phospho-L-serine <=> N-[(2S)-2-Amino-2-carboxyethyl]-L-glutamate. O-Phospho-L-serine + L-Glutamate <=> N-[(2S)-2-Amino-2-carboxyethyl]-L-glutamate + Orthophosphate (R11705, EC 2.5.1.140). Catalysed by N-(2-amino-2-carboxyethyl)-L-glutamate synthase: FLA_1937.
* alpha-Carotene <=> Zeinoxanthin. alpha-Carotene + 2 Reduced ferredoxin + H+ + Oxygen <=> Zeinoxanthin + 2 Oxidized ferredoxin + H2O (R07530, EC 1.14.15.24). Catalysed by beta-carotene 3-hydroxylase: FLA_3500.
* Canthaxanthin <=> Phoenicoxanthin. Canthaxanthin + 2 Reduced ferredoxin + H+ + Oxygen <=> Phoenicoxanthin + 2 Oxidized ferredoxin + H2O (R07568, EC 1.14.15.24). Catalysed by beta-carotene 3-hydroxylase: FLA_3500.
* Phoenicoxanthin <=> Astaxanthin. Phoenicoxanthin + 2 Reduced ferredoxin + H+ + Oxygen <=> Astaxanthin + 2 Oxidized ferredoxin + H2O (R07572, EC 1.14.15.24). Catalysed by beta-carotene 3-hydroxylase: FLA_3500.
* L-Arogenate <=> L-Phenylalanine. L-Arogenate <=> L-Phenylalanine + H2O + CO2 (R00691, EC 4.2.1.51). Catalysed by prephenate dehydratase: FLA_4515.
* Cadaverine => N-Hydroxycadaverine. Cadaverine + FADH2 + Oxygen <=> N-Hydroxycadaverine + FAD + H2O (R13598, EC 1.14.13.-). Catalysed by putrescine/cadaverine/1,3-diaminopropane N-hydroxylase: FLA_1337.
* L-Histidine => Hercynine. L-Histidine + 3 S-Adenosyl-L-methionine + H+ <=> Hercynine + 3 S-Adenosyl-L-homocysteine (R01169, EC 2.1.1.44). Catalysed by L-histidine Nalpha-methyltransferase: FLA_2378.
* trans,trans-Farnesyl diphosphate <=> di-trans,poly-cis-Undecaprenyl diphosphate. trans,trans-Farnesyl diphosphate + 8 Isopentenyl diphosphate <=> di-trans,poly-cis-Undecaprenyl diphosphate + 8 Diphosphate (R06447, EC 2.5.1.31). Catalysed by undecaprenyl diphosphate synthase: FLA_5937.
* trans,trans-Farnesyl diphosphate <=> all-trans-Octaprenyl diphosphate. trans,trans-Farnesyl diphosphate + 5 Isopentenyl diphosphate <=> all-trans-Octaprenyl diphosphate + 5 Diphosphate (R09248, EC 2.5.1.90). Catalysed by octaprenyl-diphosphate synthase: FLA_4647, FLA_5924.
* Acyl-carrier protein + Malonyl-CoA <=> Malonyl-[acyl-carrier protein]. Malonyl-CoA + Acyl-carrier protein <=> CoA + Malonyl-[acyl-carrier protein] (R01626, EC 2.3.1.39). Catalysed by [acyl-carrier-protein] S-malonyltransferase: FLA_0165.
* Acetyl-CoA <=> Malonyl-CoA. ATP + Acetyl-CoA + HCO3- <=> ADP + Orthophosphate + Malonyl-CoA (R00742, EC 6.4.1.2). Catalysed by acetyl-CoA carboxylase, biotin carboxylase subunit: FLA_4664; acetyl-CoA carboxylase carboxyl transferase subunit alpha: FLA_3923; acetyl-CoA carboxylase carboxyl transferase subunit beta: FLA_1769; acetyl-CoA carboxylase biotin carboxyl carrier protein: FLA_4665.
* Acetaldehyde <=> Acetate. Acetaldehyde + NAD+ + H2O <=> Acetate + NADH + H+ (R00710, EC 1.2.1.3). Catalysed by aldehyde dehydrogenase (NAD+): FLA_0022, FLA_1412, FLA_5956.
* Acetate <=> Acetyl-CoA. ATP + Acetate + CoA <=> AMP + Diphosphate + Acetyl-CoA (R00235, EC 6.2.1.1). Catalysed by acetyl-CoA synthetase: FLA_5345.
* Propanoyl-CoA + Acetyl-CoA <=> 2-Methylacetoacetyl-CoA. Propanoyl-CoA + Acetyl-CoA <=> CoA + 2-Methylacetoacetyl-CoA (R00927, EC 2.3.1.16). Catalysed by acetyl-CoA acyltransferase: FLA_6166.
* cis-beta-D-Glucosyl-2-hydroxycinnamate <=> cis-2-Hydroxycinnamate. cis-beta-D-Glucosyl-2-hydroxycinnamate + H2O <=> cis-2-Hydroxycinnamate + D-Glucose (R04998, EC 3.2.1.21). Catalysed by beta-glucosidase: FLA_0319, FLA_2579, FLA_2587, FLA_2820, FLA_2838, FLA_3479, FLA_4838, FLA_4946, FLA_5530; beta-glucosidase: FLA_4207.
* Acetaldehyde <=> Acetate. Acetaldehyde + NADP+ + H2O <=> Acetate + NADPH + H+ (R00711, EC 1.2.1.-). Catalysed by aldehyde dehydrogenase: FLA_5479.
* Malonyl-CoA <=> Dodecanoyl-[acyl-carrier protein]. Malonyl-CoA + Acetyl-CoA <=> Dodecanoyl-[acyl-carrier protein] (R11671). Catalysed by 3-oxoacyl-[acyl-carrier protein] reductase: FLA_0623, FLA_0885, FLA_0912, FLA_3038, FLA_3255, FLA_3398, FLA_5622; [acyl-carrier-protein] S-malonyltransferase: FLA_0165.
* L-Aspartate <=> Oxaloacetate. L-Aspartate + 2-Oxoglutarate <=> Oxaloacetate + L-Glutamate (R00355, EC 2.6.1.1). Catalysed by aspartate aminotransferase: FLA_3674, FLA_4771, FLA_5417.
* Oxaloacetate <=> Phosphoenolpyruvate. ATP + Oxaloacetate <=> ADP + Phosphoenolpyruvate + CO2 (R00341, EC 4.1.1.49). Catalysed by phosphoenolpyruvate carboxykinase (ATP): FLA_4609.
* Pyruvate <=> Phosphoenolpyruvate. ATP + Pyruvate + H2O <=> AMP + Phosphoenolpyruvate + Orthophosphate (R00199, EC 2.7.9.2). Catalysed by pyruvate, water dikinase: FLA_3592.
* Pyruvate <=> Phosphoenolpyruvate. ATP + Pyruvate <=> ADP + Phosphoenolpyruvate (R00200, EC 2.7.1.40). Catalysed by pyruvate kinase: FLA_1210.
* Pyruvate <=> Acetyl-CoA. Pyruvate + CoA + NAD+ <=> Acetyl-CoA + CO2 + NADH + H+ (R00209, EC 1.2.1.104). Catalysed by pyruvate dehydrogenase E1 component subunit alpha: FLA_4121; pyruvate dehydrogenase E1 component subunit beta: FLA_4225; dihydrolipoyl dehydrogenase: FLA_0615; pyruvate dehydrogenase E2 component (dihydrolipoyllysine-residue acetyltransferase): FLA_6201.
* 4-Coumarate <=> 4-Hydroxystyrene. 4-Coumarate <=> 4-Hydroxystyrene + CO2 (R02952, EC 4.1.1.102). Catalysed by flavin prenyltransferase: FLA_4328.
* Sinapyl alcohol <=> Syringyl lignin (R03919, EC 1.11.1.21). Catalysed by catalase-peroxidase: FLA_1969.
* L-Tyrosine <=> 3,4-Dihydroxy-L-phenylalanine. L-Tyrosine + Oxygen <=> 3,4-Dihydroxy-L-phenylalanine + H2O (R00731, EC 1.14.18.1). Catalysed by tyrosinase: FLA_2632.
* L-Tyrosine <=> 3-(4-Hydroxyphenyl)pyruvate. L-Tyrosine + 2-Oxoglutarate <=> 3-(4-Hydroxyphenyl)pyruvate + L-Glutamate (R00734, EC 2.6.1.1, 2.6.1.9). Catalysed by aspartate aminotransferase: FLA_3674, FLA_4771, FLA_5417; histidinol-phosphate aminotransferase: FLA_4197.
* Tyramine <=> Dopamine. Tyramine + Oxygen + NADH + H+ <=> Dopamine + NAD+ + H2O (R02383, EC 1.14.18.1). Catalysed by tyrosinase: FLA_2632.
* Coniferyl alcohol <=> Guaiacyl lignin (R02596, EC 1.11.1.21). Catalysed by catalase-peroxidase: FLA_1969.
* 4-Coumaryl alcohol <=> p-Hydroxyphenyl lignin (R04007, EC 1.11.1.21). Catalysed by catalase-peroxidase: FLA_1969.
* Dimethylallyl diphosphate <=> tRNA containing 6-isopentenyladenosine. Dimethylallyl diphosphate + tRNA adenine <=> Diphosphate + tRNA containing 6-isopentenyladenosine (R01122, EC 2.5.1.75). Catalysed by tRNA dimethylallyltransferase: FLA_4222.
* Dimethylallyl diphosphate <=> 1-Hydroxy-2-methyl-2-butenyl 4-diphosphate. Dimethylallyl diphosphate + 2 Oxidized ferredoxin + H2O <=> 1-Hydroxy-2-methyl-2-butenyl 4-diphosphate + 2 Reduced ferredoxin + 2 H+ (R08210, EC 1.17.7.4). Catalysed by 4-hydroxy-3-methylbut-2-en-1-yl diphosphate reductase: FLA_3914.
* Chorismate <=> 3-[(1-Carboxyvinyl)oxy]benzoate. Chorismate <=> 3-[(1-Carboxyvinyl)oxy]benzoate + H2O (R10666, EC 4.2.1.151). Catalysed by chorismate dehydratase: FLA_3219.
* 3-[(1-Carboxyvinyl)oxy]benzoate <=> 6-Amino-6-deoxyfutalosine. S-Adenosyl-L-methionine + 3-[(1-Carboxyvinyl)oxy]benzoate + H2O <=> 6-Amino-6-deoxyfutalosine + L-Methionine + HCO3- (R10667, EC 2.5.1.120). Catalysed by aminodeoxyfutalosine synthase: FLA_3666.
* Dehypoxanthine futalosine <=> Cyclic dehypoxanthine futalosine. Dehypoxanthine futalosine + S-Adenosyl-L-methionine <=> Cyclic dehypoxanthine futalosine + 5'-Deoxyadenosine + L-Methionine (R08588, EC 1.21.98.1). Catalysed by cyclic dehypoxanthinyl futalosine synthase: FLA_5668.
* Cyclic dehypoxanthine futalosine <=> 1,4-Dihydroxy-6-naphthoate. Cyclic dehypoxanthine futalosine <=> 1,4-Dihydroxy-6-naphthoate + Glycerone (R08589, EC 4.1.99.29). Catalysed by 5,8-dihydroxy-2-naphthoate synthase: FLA_0159.
* Menaquinone <=> Menaquinol. Menaquinone + H+ + NADH <=> Menaquinol + NAD+ (R02964, EC 1.6.5.2). Catalysed by NAD(P)H dehydrogenase (quinone): FLA_3458; NAD(P)H dehydrogenase (quinone): FLA_0025, FLA_0898, FLA_2455, FLA_3175.
* 6-Amino-6-deoxyfutalosine <=> Futalosine. 6-Amino-6-deoxyfutalosine + H2O <=> Futalosine + Ammonia (R10695, EC 3.5.4.40). Catalysed by aminodeoxyfutalosine deaminase: FLA_6008.
* Phylloquinol <=> Phylloquinone. Phylloquinone + NADH + H+ <=> Phylloquinol + NAD+ (R03816, EC 1.6.5.2). Catalysed by NAD(P)H dehydrogenase (quinone): FLA_3458; NAD(P)H dehydrogenase (quinone): FLA_0025, FLA_0898, FLA_2455, FLA_3175.
* 2-Oxoglutarate <=> Succinyl-CoA. 2-Oxoglutarate + CoA + NAD+ <=> Succinyl-CoA + CO2 + NADH + H+ (R08549, EC 1.2.1.105). Catalysed by 2-oxoglutarate dehydrogenase E1 component: FLA_0572; dihydrolipoyl dehydrogenase: FLA_0615; 2-oxoglutarate dehydrogenase E2 component (dihydrolipoamide succinyltransferase): FLA_0573, FLA_0593.
* L-Glutamate <=> 2-Oxoglutarate. 2 L-Glutamate + NADP+ <=> L-Glutamine + 2-Oxoglutarate + NADPH + H+ (R00114, EC 1.4.1.13). Catalysed by glutamate synthase (NADPH) large chain: FLA_0620; glutamate synthase (NADPH) small chain: FLA_0619.
* L-Glutamate <=> L-Glutamyl 5-phosphate. ATP + L-Glutamate <=> ADP + L-Glutamyl 5-phosphate (R00239, EC 2.7.2.11). Catalysed by glutamate 5-kinase: FLA_1606.
* N-Acetyl-L-glutamate <=> N-Acetyl-L-glutamate 5-phosphate. ATP + N-Acetyl-L-glutamate <=> ADP + N-Acetyl-L-glutamate 5-phosphate (R02649, EC 2.7.2.8). Catalysed by acetylglutamate kinase: FLA_5676.
* L-Glutamate + L-Aspartate 4-semialdehyde <=> 2-Oxoglutarate + L-2,4-Diaminobutanoate (R06977, EC 2.6.1.76). Catalysed by diaminobutyrate-2-oxoglutarate transaminase: FLA_1936.
* Links L-2,4-Diaminobutanoate and 1,3-Diaminopropane. L-2,4-Diaminobutanoate <=> 1,3-Diaminopropane + CO2 (R07650, EC 4.1.1.86). Catalysed by L-2,4-diaminobutyrate decarboxylase: FLA_1333.
* Uroporphyrinogen I <=> Coproporphyrinogen I. Uroporphyrinogen I <=> Coproporphyrinogen I + 4 CO2 (R04972, EC 4.1.1.37). Catalysed by uroporphyrinogen decarboxylase: FLA_5093.
* Protoporphyrin <=> Magnesium protoporphyrin. ATP + Protoporphyrin + Magnesium cation + H2O <=> ADP + Orthophosphate + Magnesium protoporphyrin + 2 H+ (R03877, EC 6.6.1.1). Catalysed by magnesium chelatase subunit I: FLA_1264.
* Heme <=> Heme O. Heme + H2O + trans,trans-Farnesyl diphosphate <=> Heme O + Diphosphate (R07411, EC 2.5.1.141). Catalysed by heme o synthase: FLA_5841.
* Heme O <=> Heme A. Heme O + H2O + 2 Acceptor <=> Heme A + 2 Reduced acceptor (R07412, EC 1.17.99.9). Catalysed by heme a synthase: FLA_5904.
* 3-Phospho-D-glycerate <=> 3-Phospho-D-glyceroyl phosphate. ATP + 3-Phospho-D-glycerate <=> ADP + 3-Phospho-D-glyceroyl phosphate (R01512, EC 2.7.2.3). Catalysed by phosphoglycerate kinase: FLA_0239.
* 3-Phospho-D-glycerate <=> 3-Phosphonooxypyruvate. 3-Phospho-D-glycerate + NAD+ <=> 3-Phosphonooxypyruvate + NADH + H+ (R01513, EC 1.1.1.95). Catalysed by D-3-phosphoglycerate dehydrogenase / 2-oxoglutarate reductase: FLA_2086, FLA_5197.
* L-Serine <=> Pyruvate. L-Serine <=> Pyruvate + Ammonia (R00220, EC 4.3.1.17, 4.3.1.19). Catalysed by L-serine dehydratase: FLA_3671; threonine dehydratase: FLA_4567.
* O-Phospho-L-serine <=> 3-Phosphonooxypyruvate. O-Phospho-L-serine + 2-Oxoglutarate <=> 3-Phosphonooxypyruvate + L-Glutamate (R04173, EC 2.6.1.52). Catalysed by phosphoserine aminotransferase: FLA_6071.
* L-Serine <=> L-Cysteine. L-Serine + Hydrogen sulfide <=> L-Cysteine + H2O (R00891, EC 4.2.1.22). Catalysed by cystathionine beta-synthase: FLA_4253.
* L-Serine <=> L-Cystathionine. L-Serine + L-Homocysteine <=> L-Cystathionine + H2O (R01290, EC 4.2.1.22). Catalysed by cystathionine beta-synthase: FLA_4253.
* L-Cystathionine <=> L-Cysteine. L-Cystathionine + H2O <=> L-Cysteine + Ammonia + 2-Oxobutanoate (R01001, EC 4.4.1.1). Catalysed by cystathionine gamma-lyase: FLA_5895.
* L-Cystathionine <=> L-Homocysteine. L-Cystathionine + H2O <=> L-Homocysteine + Ammonia + Pyruvate (R01286, EC 4.4.1.13). Catalysed by cysteine-S-conjugate beta-lyase: FLA_4854.
* L-Homocysteine <=> L-Methionine. 5-Methyltetrahydrofolate + L-Homocysteine <=> Tetrahydrofolate + L-Methionine (R00946, EC 2.1.1.13). Catalysed by 5-methyltetrahydrofolate--homocysteine methyltransferase: FLA_6032, FLA_6033.
* 2-(2'-Methylthio)ethylmalic acid <=> 3-(2'-Methylthio)ethylmalic acid (R08620, EC 4.2.1.170). Catalysed by 3-isopropylmalate/(R)-2-methylmalate dehydratase large subunit: FLA_4556.
* 2-Oxo-5-methylthiopentanoic acid <=> Homomethionine. 2-Oxo-5-methylthiopentanoic acid + L-Amino acid <=> Homomethionine + 2-Oxo acid (R08622, EC 2.6.1.-). Catalysed by branched-chain amino acid aminotransferase: FLA_0120.
* L-Homocysteine <=> L-Methionine. 5-Methyltetrahydropteroyltri-L-glutamate + L-Homocysteine <=> Tetrahydropteroyltri-L-glutamate + L-Methionine (R04405, EC 2.1.1.14). Catalysed by 5-methyltetrahydropteroyltriglutamate--homocysteine methyltransferase: FLA_6309.
* 2-Phospho-D-glycerate <=> Phosphoenolpyruvate. 2-Phospho-D-glycerate <=> Phosphoenolpyruvate + H2O (R00658, EC 4.2.1.11). Catalysed by enolase 1/2/3: FLA_6110.
* 2-Phospho-D-glycerate <=> 3-Phospho-D-glycerate (R01518, EC 5.4.2.11, 5.4.2.12). Catalysed by 2,3-bisphosphoglycerate-dependent phosphoglycerate mutase: FLA_0296; 2,3-bisphosphoglycerate-independent phosphoglycerate mutase: FLA_6192.
* Ammonia <=> L-Glutamine. L-Glutamine + H2O <=> L-Glutamate + Ammonia (R00256, EC 6.3.5.5). Catalysed by carbamoyl-phosphate synthase large subunit: FLA_5984, FLA_6162; carbamoyl-phosphate synthase small subunit: FLA_1258.
* L-Proline <=> (S)-1-Pyrroline-5-carboxylate. L-Proline + NAD+ <=> (S)-1-Pyrroline-5-carboxylate + NADH + H+ (R01248, EC 1.5.1.2). Catalysed by pyrroline-5-carboxylate reductase: FLA_4656.
* L-Proline <=> (S)-1-Pyrroline-5-carboxylate. L-Proline + NADP+ <=> (S)-1-Pyrroline-5-carboxylate + NADPH + H+ (R01251, EC 1.5.1.2). Catalysed by pyrroline-5-carboxylate reductase: FLA_4656.
* L-Proline <=> (S)-1-Pyrroline-5-carboxylate. L-Proline + Quinone <=> (S)-1-Pyrroline-5-carboxylate + Hydroquinone (R01253, EC 1.5.5.2). Catalysed by proline dehydrogenase: FLA_4345, FLA_4468.
* ATP + Glycerol <=> ADP + sn-Glycerol 3-phosphate (R00847, EC 2.7.1.30). Catalysed by glycerol kinase: FLA_1448.
* Links D-Glyceraldehyde and D-Glycerate. D-Glyceraldehyde + NAD+ + H2O <=> D-Glycerate + NADH + H+ (R01752, EC 1.2.1.3). Catalysed by aldehyde dehydrogenase (NAD+): FLA_0022, FLA_1412, FLA_5956.
* CDP-diacylglycerol <=> Phosphatidylserine. CDP-diacylglycerol + L-Serine <=> CMP + Phosphatidylserine (R01800, EC 2.7.8.8). Catalysed by CDP-diacylglycerol---serine O-phosphatidyltransferase: FLA_0259.
* Phosphatidylserine <=> Phosphatidylethanolamine. Phosphatidylserine <=> Phosphatidylethanolamine + CO2 (R02055, EC 4.1.1.65). Catalysed by phosphatidylserine decarboxylase: FLA_5964.
* Phosphatidate <=> CDP-diacylglycerol. CTP + Phosphatidate <=> Diphosphate + CDP-diacylglycerol (R01799, EC 2.7.7.41). Catalysed by phosphatidate cytidylyltransferase: FLA_5963.
* Phosphatidate <=> 1-Acyl-sn-glycerol 3-phosphate. Phosphatidate + CoA <=> 1-Acyl-sn-glycerol 3-phosphate + Acyl-CoA (R02241, EC 2.3.1.51). Catalysed by 1-acyl-sn-glycerol-3-phosphate acyltransferase: FLA_1600, FLA_1921.
* Phosphatidylcholine <=> 1,2-Diacyl-sn-glycerol. Phosphatidylcholine + H2O <=> 1,2-Diacyl-sn-glycerol + Choline phosphate (R01312, EC 3.1.4.3). Catalysed by phospholipase C: FLA_3819.
